Bacterial chemotaxis - Sphingobacterium sp. CZ-2
KEGG pathway sphz02030
Organism: Sphingobacterium sp. CZ-2 (Prokaryotes > Bacteria > Bacteroidota > Sphingobacterium)
The steps and any description are KEGG's general ones. This genome's genes are matched to them by orthology.
Class: Cellular Processes > Cell motility

Genes:
- E3D81_02855: chemotaxis protein CheB [K03412; EC 3.1.1.61, 3.5.1.44]
- E3D81_02850: protein-glutamate O-methyltransferase CheR [K00575; EC 2.1.1.80]
- E3D81_15530: protein-glutamate O-methyltransferase CheR [K00575; EC 2.1.1.80]
